KBase model GCF_000940805.1: Nitrogen metabolism
Organism: Gynuella sunshinyii YC6258
4 reactions and 9 genes.
The model file names no subsystems; reactions are grouped by the subsystem or pathway that their identifiers have in BiGG, VMH, KEGG or MetaCyc, so a group may be only a fragment of its pathway.

1. ammonium-hydroxide:NADP+ oxidoreductase, EC 1.6.6.-, 1.7.1.15, 1.7.1.4
   3 NADH + 5 H+ + Nitrite -> 2 H2O + 3 NAD + NH3  (cytosol)
   Genes: YC6258_RS08455 and YC6258_RS23405 and YC6258_RS23400 and YC6258_RS08460

2. carbonate hydro-lyase (carbon-dioxide-forming), EC 4.2.1.1
   H+ + H2CO3 <-> H2O + CO2  (cytosol)
   Genes: YC6258_RS18615 and YC6258_RS19065

3. reduced ferredoxin:dinitrogen oxidoreductase (ATP-hydrolysing), EC 1.18.6.1
   16 H2O + 16 ATP + N2 + 8 Reducedferredoxin <-> 16 ADP + 16 Phosphate + 2 NH3 + 6 H+ + 8 Oxidizedferredoxin + H2  (cytosol)
   Genes: YC6258_RS08335 or YC6258_RS08340 or YC6258_RS08330

4. Nitrite reductase (NAD(P)H), EC 1.7.1.4
   3 NADPH + 5 H+ + Nitrite -> 2 H2O + 3 NADP + NH3  (cytosol)
   Genes: (YC6258_RS23405 and YC6258_RS08460) or YC6258_RS08455

Genes: YC6258_RS08455, YC6258_RS23405, YC6258_RS23400, YC6258_RS08460, YC6258_RS18615, YC6258_RS19065, YC6258_RS08335, YC6258_RS08340, YC6258_RS08330